SLIME reaction in Saccharomyces cerevisiae S288C (part 1 of 2)
Subsystem of The Consensus Genome-Scale Metabolic Model of Yeast (hongzhonglu/digital_cell_course), a genome-scale metabolic model of Saccharomyces cerevisiae S288C. It holds 188 reactions.

reaction | equation | compartment | EC | gene rule | PMID
r_1449: inositol-P-ceramide B' (C24) [Golgi] SLIME rxn | inositol-P-ceramide B' (C24) [Golgi] → 0.910264 inositol-P-ceramide backbone [Golgi] + 0.284483 C18:0 chain [cytoplasm] + 0.368644 C24:0 chain [cytoplasm] | several | - | - | -
r_4065: lipid chain pseudoreaction | 0.00808584 C16:0 chain + 0.0237302 C16:1 chain + 0.00226632 C18:0 chain + 0.00870664 C18:1 chain → lipid chain | cytoplasm | - | - | -
r_1450: inositol-P-ceramide B' (C26) [Golgi] SLIME rxn | inositol-P-ceramide B' (C26) [Golgi] → 0.938317 inositol-P-ceramide backbone [Golgi] + 0.284483 C18:0 chain [cytoplasm] + 0.396698 C26:0 chain [cytoplasm] | several | - | - | -
r_1451: inositol-P-ceramide C (C24) [Golgi] SLIME rxn | inositol-P-ceramide C (C24) [Golgi] → 0.926263 inositol-P-ceramide backbone [Golgi] + 0.284483 C18:0 chain [cytoplasm] + 0.368644 C24:0 chain [cytoplasm] | several | - | - | -
r_1452: inositol-P-ceramide C (C26) [Golgi] SLIME rxn | inositol-P-ceramide C (C26) [Golgi] → 0.954317 inositol-P-ceramide backbone [Golgi] + 0.284483 C18:0 chain [cytoplasm] + 0.396698 C26:0 chain [cytoplasm] | several | - | - | -
r_1453: inositol-P-ceramide A (C24) [Golgi] SLIME rxn | inositol-P-ceramide A (C24) [Golgi] → 0.894264 inositol-P-ceramide backbone [Golgi] + 0.284483 C18:0 chain [cytoplasm] + 0.368644 C24:0 chain [cytoplasm] | several | - | - | -
r_1454: inositol-P-ceramide A (C26) [Golgi] SLIME rxn | inositol-P-ceramide A (C26) [Golgi] → 0.922318 inositol-P-ceramide backbone [Golgi] + 0.284483 C18:0 chain [cytoplasm] + 0.396698 C26:0 chain [cytoplasm] | several | - | - | -
r_1455: inositol-P-ceramide B (C24) [Golgi] SLIME rxn | inositol-P-ceramide B (C24) [Golgi] → 0.910264 inositol-P-ceramide backbone [Golgi] + 0.284483 C18:0 chain [cytoplasm] + 0.368644 C24:0 chain [cytoplasm] | several | - | - | -
r_1456: inositol-P-ceramide B (C26) [Golgi] SLIME rxn | inositol-P-ceramide B (C26) [Golgi] → 0.938317 inositol-P-ceramide backbone [Golgi] + 0.284483 C18:0 chain [cytoplasm] + 0.396698 C26:0 chain [cytoplasm] | several | - | - | -
r_1457: inositol-P-ceramide D (C24) [Golgi] SLIME rxn | inositol-P-ceramide D (C24) [Golgi] → 0.942262 inositol-P-ceramide backbone [Golgi] + 0.284483 C18:0 chain [cytoplasm] + 0.368644 C24:0 chain [cytoplasm] | several | - | - | -
r_1458: inositol-P-ceramide D (C26) [Golgi] SLIME rxn | inositol-P-ceramide D (C26) [Golgi] → 0.970316 inositol-P-ceramide backbone [Golgi] + 0.284483 C18:0 chain [cytoplasm] + 0.396698 C26:0 chain [cytoplasm] | several | - | - | -
r_1479: inositol phosphomannosylinositol phosphoceramide A (C24) [Golgi] SLIME rxn | inositol phosphomannosylinositol phosphoceramide A (C24) [Golgi] → 1.29853 inositol phosphomannosylinositol phosphoceramide backbone [Golgi] + 0.284483 C18:0 chain [cytoplasm] + 0.368644 C24:0 chain [cytoplasm] | several | - | - | -
r_1480: inositol phosphomannosylinositol phosphoceramide A (C26) [Golgi] SLIME rxn | inositol phosphomannosylinositol phosphoceramide A (C26) [Golgi] → 1.32658 inositol phosphomannosylinositol phosphoceramide backbone [Golgi] + 0.284483 C18:0 chain [cytoplasm] + 0.396698 C26:0 chain [cytoplasm] | several | - | - | -
r_1481: inositol phosphomannosylinositol phosphoceramide B' (C24) [Golgi] SLIME rxn | inositol phosphomannosylinositol phosphoceramide B' (C24) [Golgi] → 1.31453 inositol phosphomannosylinositol phosphoceramide backbone [Golgi] + 0.284483 C18:0 chain [cytoplasm] + 0.368644 C24:0 chain [cytoplasm] | several | - | - | -
r_1482: inositol phosphomannosylinositol phosphoceramide B' (C26) [Golgi] SLIME rxn | inositol phosphomannosylinositol phosphoceramide B' (C26) [Golgi] → 1.34258 inositol phosphomannosylinositol phosphoceramide backbone [Golgi] + 0.284483 C18:0 chain [cytoplasm] + 0.396698 C26:0 chain [cytoplasm] | several | - | - | -
r_1483: inositol phosphomannosylinositol phosphoceramide B (C24) [Golgi] SLIME rxn | inositol phosphomannosylinositol phosphoceramide B (C24) [Golgi] → 1.31453 inositol phosphomannosylinositol phosphoceramide backbone [Golgi] + 0.284483 C18:0 chain [cytoplasm] + 0.368644 C24:0 chain [cytoplasm] | several | - | - | -
r_1484: inositol phosphomannosylinositol phosphoceramide B (C26) [Golgi] SLIME rxn | inositol phosphomannosylinositol phosphoceramide B (C26) [Golgi] → 1.34258 inositol phosphomannosylinositol phosphoceramide backbone [Golgi] + 0.284483 C18:0 chain [cytoplasm] + 0.396698 C26:0 chain [cytoplasm] | several | - | - | -
r_1485: inositol phosphomannosylinositol phosphoceramide C (C24) [Golgi] SLIME rxn | inositol phosphomannosylinositol phosphoceramide C (C24) [Golgi] → 1.33053 inositol phosphomannosylinositol phosphoceramide backbone [Golgi] + 0.284483 C18:0 chain [cytoplasm] + 0.368644 C24:0 chain [cytoplasm] | several | - | - | -
r_1486: inositol phosphomannosylinositol phosphoceramide C (C26) [Golgi] SLIME rxn | inositol phosphomannosylinositol phosphoceramide C (C26) [Golgi] → 1.35858 inositol phosphomannosylinositol phosphoceramide backbone [Golgi] + 0.284483 C18:0 chain [cytoplasm] + 0.396698 C26:0 chain [cytoplasm] | several | - | - | -
r_1487: inositol phosphomannosylinositol phosphoceramide D (C24) [Golgi] SLIME rxn | inositol phosphomannosylinositol phosphoceramide D (C24) [Golgi] → 1.34653 inositol phosphomannosylinositol phosphoceramide backbone [Golgi] + 0.284483 C18:0 chain [cytoplasm] + 0.368644 C24:0 chain [cytoplasm] | several | - | - | -
r_1488: inositol phosphomannosylinositol phosphoceramide D (C26) [Golgi] SLIME rxn | inositol phosphomannosylinositol phosphoceramide D (C26) [Golgi] → 1.37458 inositol phosphomannosylinositol phosphoceramide backbone [Golgi] + 0.284483 C18:0 chain [cytoplasm] + 0.396698 C26:0 chain [cytoplasm] | several | - | - | -
r_1509: mannosylinositol phosphorylceramide B' (C24) [Golgi] SLIME rxn | mannosylinositol phosphorylceramide B' (C24) [Golgi] → 1.07241 mannosylinositol phosphorylceramide backbone [Golgi] + 0.284483 C18:0 chain [cytoplasm] + 0.368644 C24:0 chain [cytoplasm] | several | - | - | -
r_1510: mannosylinositol phosphorylceramide B' (C26) [Golgi] SLIME rxn | mannosylinositol phosphorylceramide B' (C26) [Golgi] → 1.10046 mannosylinositol phosphorylceramide backbone [Golgi] + 0.284483 C18:0 chain [cytoplasm] + 0.396698 C26:0 chain [cytoplasm] | several | - | - | -
r_1511: mannosylinositol phosphorylceramide C (C24) [Golgi] SLIME rxn | mannosylinositol phosphorylceramide C (C24) [Golgi] → 1.08841 mannosylinositol phosphorylceramide backbone [Golgi] + 0.284483 C18:0 chain [cytoplasm] + 0.368644 C24:0 chain [cytoplasm] | several | - | - | -
r_1512: mannosylinositol phosphorylceramide C (C26) [Golgi] SLIME rxn | mannosylinositol phosphorylceramide C (C26) [Golgi] → 1.11646 mannosylinositol phosphorylceramide backbone [Golgi] + 0.284483 C18:0 chain [cytoplasm] + 0.396698 C26:0 chain [cytoplasm] | several | - | - | -
r_1513: mannosylinositol phosphorylceramide A (C24) [Golgi] SLIME rxn | mannosylinositol phosphorylceramide A (C24) [Golgi] → 1.05641 mannosylinositol phosphorylceramide backbone [Golgi] + 0.284483 C18:0 chain [cytoplasm] + 0.368644 C24:0 chain [cytoplasm] | several | - | - | -
r_1514: mannosylinositol phosphorylceramide A (C26) [Golgi] SLIME rxn | mannosylinositol phosphorylceramide A (C26) [Golgi] → 1.08446 mannosylinositol phosphorylceramide backbone [Golgi] + 0.284483 C18:0 chain [cytoplasm] + 0.396698 C26:0 chain [cytoplasm] | several | - | - | -
r_1515: mannosylinositol phosphorylceramide B (C24) [Golgi] SLIME rxn | mannosylinositol phosphorylceramide B (C24) [Golgi] → 1.07241 mannosylinositol phosphorylceramide backbone [Golgi] + 0.284483 C18:0 chain [cytoplasm] + 0.368644 C24:0 chain [cytoplasm] | several | - | - | -
r_1516: mannosylinositol phosphorylceramide B (C26) [Golgi] SLIME rxn | mannosylinositol phosphorylceramide B (C26) [Golgi] → 1.10046 mannosylinositol phosphorylceramide backbone [Golgi] + 0.284483 C18:0 chain [cytoplasm] + 0.396698 C26:0 chain [cytoplasm] | several | - | - | -
r_1517: mannosylinositol phosphorylceramide D (C24) [Golgi] SLIME rxn | mannosylinositol phosphorylceramide D (C24) [Golgi] → 1.1044 mannosylinositol phosphorylceramide backbone [Golgi] + 0.284483 C18:0 chain [cytoplasm] + 0.368644 C24:0 chain [cytoplasm] | several | - | - | -
r_1518: mannosylinositol phosphorylceramide D (C26) [Golgi] SLIME rxn | mannosylinositol phosphorylceramide D (C26) [Golgi] → 1.13246 mannosylinositol phosphorylceramide backbone [Golgi] + 0.284483 C18:0 chain [cytoplasm] + 0.396698 C26:0 chain [cytoplasm] | several | - | - | -
r_3963: 1-phosphatidyl-1D-myo-inositol (1-16:0, 2-16:1) [cytoplasm] SLIME rxn | 1-phosphatidyl-1D-myo-inositol (1-16:0, 2-16:1) → 0.809028 1-phosphatidyl-1D-myo-inositol backbone + 0.256429 C16:0 chain + 0.254413 C16:1 chain | cytoplasm | - | - | -
r_4063: lipid backbone pseudoreaction | 0.0069103 1-phosphatidyl-1D-myo-inositol backbone + 0.0265829 ergosterol + 0.0068058 ergosterol ester backbone + 0.0014801 fatty acid backbone + 0.0059508 phosphatidyl-L-serine backbone + 0.025783 phosphatidylcholine backbone + 0.0069293 phosphatidylethanolamine backbone + 0.0068571 triglyceride backbone → lipid backbone | cytoplasm | - | - | -
r_3964: 1-phosphatidyl-1D-myo-inositol (1-16:1, 2-16:1) [cytoplasm] SLIME rxn | 1-phosphatidyl-1D-myo-inositol (1-16:1, 2-16:1) → 0.807012 1-phosphatidyl-1D-myo-inositol backbone + 0.508826 C16:1 chain | cytoplasm | - | - | -
r_3965: 1-phosphatidyl-1D-myo-inositol (1-18:0, 2-16:1) [cytoplasm] SLIME rxn | 1-phosphatidyl-1D-myo-inositol (1-18:0, 2-16:1) → 0.837082 1-phosphatidyl-1D-myo-inositol backbone + 0.254413 C16:1 chain + 0.284483 C18:0 chain | cytoplasm | - | - | -
r_3966: 1-phosphatidyl-1D-myo-inositol (1-18:1, 2-16:1) [cytoplasm] SLIME rxn | 1-phosphatidyl-1D-myo-inositol (1-18:1, 2-16:1) → 0.835066 1-phosphatidyl-1D-myo-inositol backbone + 0.254413 C16:1 chain + 0.282467 C18:1 chain | cytoplasm | - | - | -
r_3967: 1-phosphatidyl-1D-myo-inositol (1-16:0, 2-18:1) [cytoplasm] SLIME rxn | 1-phosphatidyl-1D-myo-inositol (1-16:0, 2-18:1) → 0.837082 1-phosphatidyl-1D-myo-inositol backbone + 0.256429 C16:0 chain + 0.282467 C18:1 chain | cytoplasm | - | - | -
r_3968: 1-phosphatidyl-1D-myo-inositol (1-16:1, 2-18:1) [cytoplasm] SLIME rxn | 1-phosphatidyl-1D-myo-inositol (1-16:1, 2-18:1) → 0.835066 1-phosphatidyl-1D-myo-inositol backbone + 0.254413 C16:1 chain + 0.282467 C18:1 chain | cytoplasm | - | - | -
r_3969: 1-phosphatidyl-1D-myo-inositol (1-18:0, 2-18:1) [cytoplasm] SLIME rxn | 1-phosphatidyl-1D-myo-inositol (1-18:0, 2-18:1) → 0.865136 1-phosphatidyl-1D-myo-inositol backbone + 0.284483 C18:0 chain + 0.282467 C18:1 chain | cytoplasm | - | - | -
r_3970: 1-phosphatidyl-1D-myo-inositol (1-18:1, 2-18:1) [cytoplasm] SLIME rxn | 1-phosphatidyl-1D-myo-inositol (1-18:1, 2-18:1) → 0.86312 1-phosphatidyl-1D-myo-inositol backbone + 0.564934 C18:1 chain | cytoplasm | - | - | -
r_3971: ergosteryl palmitoleate [endoplasmic reticulum membrane] SLIME rxn | ergosteryl palmitoleate [endoplasmic reticulum membrane] → 0.633054 ergosterol ester backbone [endoplasmic reticulum membrane] + 0.254413 C16:1 chain [cytoplasm] | several | - | - | -
r_3972: ergosteryl oleate [endoplasmic reticulum membrane] SLIME rxn | ergosteryl oleate [endoplasmic reticulum membrane] → 0.661108 ergosterol ester backbone [endoplasmic reticulum membrane] + 0.282467 C18:1 chain [cytoplasm] | several | - | - | -
r_3975: palmitate [cytoplasm] SLIME rxn | palmitate → 0.255421 fatty acid backbone + 0.256429 C16:0 chain | cytoplasm | - | - | -
r_3976: palmitoleate [cytoplasm] SLIME rxn | palmitoleate → 0.253405 fatty acid backbone + 0.254413 C16:1 chain | cytoplasm | - | - | -
r_3977: stearate [cytoplasm] SLIME rxn | stearate → 0.283475 fatty acid backbone + 0.284483 C18:0 chain | cytoplasm | - | - | -
r_3978: oleate [cytoplasm] SLIME rxn | oleate → 0.281459 fatty acid backbone + 0.282467 C18:1 chain | cytoplasm | - | - | -
r_3979: phosphatidyl-L-serine (1-16:0, 2-16:1) [endoplasmic reticulum membrane] SLIME rxn | phosphatidyl-L-serine (1-16:0, 2-16:1) [endoplasmic reticulum membrane] → 0.733964 phosphatidyl-L-serine backbone [endoplasmic reticulum membrane] + 0.256429 C16:0 chain [cytoplasm] + 0.254413 C16:1 chain [cytoplasm] | several | - | - | -
r_3980: phosphatidyl-L-serine (1-16:1, 2-16:1) [endoplasmic reticulum membrane] SLIME rxn | phosphatidyl-L-serine (1-16:1, 2-16:1) [endoplasmic reticulum membrane] → 0.731948 phosphatidyl-L-serine backbone [endoplasmic reticulum membrane] + 0.508826 C16:1 chain [cytoplasm] | several | - | - | -
r_3981: phosphatidyl-L-serine (1-18:0, 2-16:1) [endoplasmic reticulum membrane] SLIME rxn | phosphatidyl-L-serine (1-18:0, 2-16:1) [endoplasmic reticulum membrane] → 0.762018 phosphatidyl-L-serine backbone [endoplasmic reticulum membrane] + 0.254413 C16:1 chain [cytoplasm] + 0.284483 C18:0 chain [cytoplasm] | several | - | - | -
r_3982: phosphatidyl-L-serine (1-18:1, 2-16:1) [endoplasmic reticulum membrane] SLIME rxn | phosphatidyl-L-serine (1-18:1, 2-16:1) [endoplasmic reticulum membrane] → 0.760002 phosphatidyl-L-serine backbone [endoplasmic reticulum membrane] + 0.254413 C16:1 chain [cytoplasm] + 0.282467 C18:1 chain [cytoplasm] | several | - | - | -
r_3983: phosphatidyl-L-serine (1-16:0, 2-18:1) [endoplasmic reticulum membrane] SLIME rxn | phosphatidyl-L-serine (1-16:0, 2-18:1) [endoplasmic reticulum membrane] → 0.762018 phosphatidyl-L-serine backbone [endoplasmic reticulum membrane] + 0.256429 C16:0 chain [cytoplasm] + 0.282467 C18:1 chain [cytoplasm] | several | - | - | -
r_3984: phosphatidyl-L-serine (1-16:1, 2-18:1) [endoplasmic reticulum membrane] SLIME rxn | phosphatidyl-L-serine (1-16:1, 2-18:1) [endoplasmic reticulum membrane] → 0.760002 phosphatidyl-L-serine backbone [endoplasmic reticulum membrane] + 0.254413 C16:1 chain [cytoplasm] + 0.282467 C18:1 chain [cytoplasm] | several | - | - | -
r_3985: phosphatidyl-L-serine (1-18:0, 2-18:1) [endoplasmic reticulum membrane] SLIME rxn | phosphatidyl-L-serine (1-18:0, 2-18:1) [endoplasmic reticulum membrane] → 0.790072 phosphatidyl-L-serine backbone [endoplasmic reticulum membrane] + 0.284483 C18:0 chain [cytoplasm] + 0.282467 C18:1 chain [cytoplasm] | several | - | - | -
r_3986: phosphatidyl-L-serine (1-18:1, 2-18:1) [endoplasmic reticulum membrane] SLIME rxn | phosphatidyl-L-serine (1-18:1, 2-18:1) [endoplasmic reticulum membrane] → 0.788056 phosphatidyl-L-serine backbone [endoplasmic reticulum membrane] + 0.564934 C18:1 chain [cytoplasm] | several | - | - | -
r_3988: phosphatidylcholine (1-16:0, 2-16:1) [endoplasmic reticulum membrane] SLIME rxn | phosphatidylcholine (1-16:0, 2-16:1) [endoplasmic reticulum membrane] → 0.732035 phosphatidylcholine backbone [endoplasmic reticulum membrane] + 0.256429 C16:0 chain [cytoplasm] + 0.254413 C16:1 chain [cytoplasm] | several | - | - | -
r_3989: phosphatidylcholine (1-16:1, 2-16:1) [endoplasmic reticulum membrane] SLIME rxn | phosphatidylcholine (1-16:1, 2-16:1) [endoplasmic reticulum membrane] → 0.730019 phosphatidylcholine backbone [endoplasmic reticulum membrane] + 0.508826 C16:1 chain [cytoplasm] | several | - | - | -
r_3990: phosphatidylcholine (1-18:0, 2-16:1) [endoplasmic reticulum membrane] SLIME rxn | phosphatidylcholine (1-18:0, 2-16:1) [endoplasmic reticulum membrane] → 0.744089 phosphatidylcholine backbone [endoplasmic reticulum membrane] + 0.254413 C16:1 chain [cytoplasm] + 0.284483 C18:0 chain [cytoplasm] | several | - | - | -
r_3991: phosphatidylcholine (1-18:1, 2-16:1) [endoplasmic reticulum membrane] SLIME rxn | phosphatidylcholine (1-18:1, 2-16:1) [endoplasmic reticulum membrane] → 0.742074 phosphatidylcholine backbone [endoplasmic reticulum membrane] + 0.254413 C16:1 chain [cytoplasm] + 0.282467 C18:1 chain [cytoplasm] | several | - | - | -
r_3992: phosphatidylcholine (1-16:0, 2-18:1) [endoplasmic reticulum membrane] SLIME rxn | phosphatidylcholine (1-16:0, 2-18:1) [endoplasmic reticulum membrane] → 0.760089 phosphatidylcholine backbone [endoplasmic reticulum membrane] + 0.256429 C16:0 chain [cytoplasm] + 0.282467 C18:1 chain [cytoplasm] | several | - | - | -
r_3993: phosphatidylcholine (1-16:1, 2-18:1) [endoplasmic reticulum membrane] SLIME rxn | phosphatidylcholine (1-16:1, 2-18:1) [endoplasmic reticulum membrane] → 0.758073 phosphatidylcholine backbone [endoplasmic reticulum membrane] + 0.254413 C16:1 chain [cytoplasm] + 0.282467 C18:1 chain [cytoplasm] | several | - | - | -
r_3994: phosphatidylcholine (1-18:0, 2-18:1) [endoplasmic reticulum membrane] SLIME rxn | phosphatidylcholine (1-18:0, 2-18:1) [endoplasmic reticulum membrane] → 0.772143 phosphatidylcholine backbone [endoplasmic reticulum membrane] + 0.284483 C18:0 chain [cytoplasm] + 0.282467 C18:1 chain [cytoplasm] | several | - | - | -
r_3995: phosphatidylcholine (1-18:1, 2-18:1) [endoplasmic reticulum membrane] SLIME rxn | phosphatidylcholine (1-18:1, 2-18:1) [endoplasmic reticulum membrane] → 0.770127 phosphatidylcholine backbone [endoplasmic reticulum membrane] + 0.564934 C18:1 chain [cytoplasm] | several | - | - | -
r_3997: phosphatidylethanolamine (1-16:0, 2-16:1) [endoplasmic reticulum membrane] SLIME rxn | phosphatidylethanolamine (1-16:0, 2-16:1) [endoplasmic reticulum membrane] → 0.689954 phosphatidylethanolamine backbone [endoplasmic reticulum membrane] + 0.256429 C16:0 chain [cytoplasm] + 0.254413 C16:1 chain [cytoplasm] | several | - | - | -
r_3998: phosphatidylethanolamine (1-16:1, 2-16:1) [endoplasmic reticulum membrane] SLIME rxn | phosphatidylethanolamine (1-16:1, 2-16:1) [endoplasmic reticulum membrane] → 0.687939 phosphatidylethanolamine backbone [endoplasmic reticulum membrane] + 0.508826 C16:1 chain [cytoplasm] | several | - | - | -
r_3999: phosphatidylethanolamine (1-18:0, 2-16:1) [endoplasmic reticulum membrane] SLIME rxn | phosphatidylethanolamine (1-18:0, 2-16:1) [endoplasmic reticulum membrane] → 0.718008 phosphatidylethanolamine backbone [endoplasmic reticulum membrane] + 0.254413 C16:1 chain [cytoplasm] + 0.284483 C18:0 chain [cytoplasm] | several | - | - | -
r_4000: phosphatidylethanolamine (1-18:1, 2-16:1) [endoplasmic reticulum membrane] SLIME rxn | phosphatidylethanolamine (1-18:1, 2-16:1) [endoplasmic reticulum membrane] → 0.715992 phosphatidylethanolamine backbone [endoplasmic reticulum membrane] + 0.254413 C16:1 chain [cytoplasm] + 0.282467 C18:1 chain [cytoplasm] | several | - | - | -
r_4001: phosphatidylethanolamine (1-16:0, 2-18:1) [endoplasmic reticulum membrane] SLIME rxn | phosphatidylethanolamine (1-16:0, 2-18:1) [endoplasmic reticulum membrane] → 0.718008 phosphatidylethanolamine backbone [endoplasmic reticulum membrane] + 0.256429 C16:0 chain [cytoplasm] + 0.282467 C18:1 chain [cytoplasm] | several | - | - | -
r_4002: phosphatidylethanolamine (1-16:1, 2-18:1) [endoplasmic reticulum membrane] SLIME rxn | phosphatidylethanolamine (1-16:1, 2-18:1) [endoplasmic reticulum membrane] → 0.715992 phosphatidylethanolamine backbone [endoplasmic reticulum membrane] + 0.254413 C16:1 chain [cytoplasm] + 0.282467 C18:1 chain [cytoplasm] | several | - | - | -
r_4003: phosphatidylethanolamine (1-18:0, 2-18:1) [endoplasmic reticulum membrane] SLIME rxn | phosphatidylethanolamine (1-18:0, 2-18:1) [endoplasmic reticulum membrane] → 0.746062 phosphatidylethanolamine backbone [endoplasmic reticulum membrane] + 0.284483 C18:0 chain [cytoplasm] + 0.282467 C18:1 chain [cytoplasm] | several | - | - | -
r_4004: phosphatidylethanolamine (1-18:1, 2-18:1) [endoplasmic reticulum membrane] SLIME rxn | phosphatidylethanolamine (1-18:1, 2-18:1) [endoplasmic reticulum membrane] → 0.744046 phosphatidylethanolamine backbone [endoplasmic reticulum membrane] + 0.564934 C18:1 chain [cytoplasm] | several | - | - | -
r_4006: triglyceride (1-16:0, 2-16:1, 3-16:0) [endoplasmic reticulum membrane] SLIME rxn | triglyceride (1-16:0, 2-16:1, 3-16:0) [endoplasmic reticulum membrane] → 0.80532 triglyceride backbone [endoplasmic reticulum membrane] + 0.512858 C16:0 chain [cytoplasm] + 0.254413 C16:1 chain [cytoplasm] | several | - | - | -
r_4007: triglyceride (1-16:0, 2-18:1, 3-16:0) [endoplasmic reticulum membrane] SLIME rxn | triglyceride (1-16:0, 2-18:1, 3-16:0) [endoplasmic reticulum membrane] → 0.833373 triglyceride backbone [endoplasmic reticulum membrane] + 0.512858 C16:0 chain [cytoplasm] + 0.282467 C18:1 chain [cytoplasm] | several | - | - | -
r_4008: triglyceride (1-16:1, 2-16:1, 3-16:0) [endoplasmic reticulum membrane] SLIME rxn | triglyceride (1-16:1, 2-16:1, 3-16:0) [endoplasmic reticulum membrane] → 0.803304 triglyceride backbone [endoplasmic reticulum membrane] + 0.256429 C16:0 chain [cytoplasm] + 0.508826 C16:1 chain [cytoplasm] | several | - | - | -
r_4009: triglyceride (1-16:1, 2-18:1, 3-16:0) [endoplasmic reticulum membrane] SLIME rxn | triglyceride (1-16:1, 2-18:1, 3-16:0) [endoplasmic reticulum membrane] → 0.831358 triglyceride backbone [endoplasmic reticulum membrane] + 0.256429 C16:0 chain [cytoplasm] + 0.254413 C16:1 chain [cytoplasm] + 0.282467 C18:1 chain [cytoplasm] | several | - | - | -
r_4010: triglyceride (1-18:0, 2-16:1, 3-16:0) [endoplasmic reticulum membrane] SLIME rxn | triglyceride (1-18:0, 2-16:1, 3-16:0) [endoplasmic reticulum membrane] → 0.833373 triglyceride backbone [endoplasmic reticulum membrane] + 0.256429 C16:0 chain [cytoplasm] + 0.254413 C16:1 chain [cytoplasm] + 0.284483 C18:0 chain [cytoplasm] | several | - | - | -
r_4011: triglyceride (1-18:0, 2-18:1, 3-16:0) [endoplasmic reticulum membrane] SLIME rxn | triglyceride (1-18:0, 2-18:1, 3-16:0) [endoplasmic reticulum membrane] → 0.861427 triglyceride backbone [endoplasmic reticulum membrane] + 0.256429 C16:0 chain [cytoplasm] + 0.284483 C18:0 chain [cytoplasm] + 0.282467 C18:1 chain [cytoplasm] | several | - | - | -
r_4012: triglyceride (1-18:1, 2-16:1, 3-16:0) [endoplasmic reticulum membrane] SLIME rxn | triglyceride (1-18:1, 2-16:1, 3-16:0) [endoplasmic reticulum membrane] → 0.831358 triglyceride backbone [endoplasmic reticulum membrane] + 0.256429 C16:0 chain [cytoplasm] + 0.254413 C16:1 chain [cytoplasm] + 0.282467 C18:1 chain [cytoplasm] | several | - | - | -
r_4013: triglyceride (1-18:1, 2-18:1, 3-16:0) [endoplasmic reticulum membrane] SLIME rxn | triglyceride (1-18:1, 2-18:1, 3-16:0) [endoplasmic reticulum membrane] → 0.859411 triglyceride backbone [endoplasmic reticulum membrane] + 0.256429 C16:0 chain [cytoplasm] + 0.564934 C18:1 chain [cytoplasm] | several | - | - | -
r_4014: triglyceride (1-16:0, 2-16:1, 3-16:1) [endoplasmic reticulum membrane] SLIME rxn | triglyceride (1-16:0, 2-16:1, 3-16:1) [endoplasmic reticulum membrane] → 0.803304 triglyceride backbone [endoplasmic reticulum membrane] + 0.256429 C16:0 chain [cytoplasm] + 0.508826 C16:1 chain [cytoplasm] | several | - | - | -
r_4015: triglyceride (1-16:0, 2-18:1, 3-16:1) [endoplasmic reticulum membrane] SLIME rxn | triglyceride (1-16:0, 2-18:1, 3-16:1) [endoplasmic reticulum membrane] → 0.831358 triglyceride backbone [endoplasmic reticulum membrane] + 0.256429 C16:0 chain [cytoplasm] + 0.254413 C16:1 chain [cytoplasm] + 0.282467 C18:1 chain [cytoplasm] | several | - | - | -
r_4016: triglyceride (1-16:1, 2-16:1, 3-16:1) [endoplasmic reticulum membrane] SLIME rxn | triglyceride (1-16:1, 2-16:1, 3-16:1) [endoplasmic reticulum membrane] → 0.801288 triglyceride backbone [endoplasmic reticulum membrane] + 0.763239 C16:1 chain [cytoplasm] | several | - | - | -
r_4017: triglyceride (1-16:1, 2-18:1, 3-16:1) [endoplasmic reticulum membrane] SLIME rxn | triglyceride (1-16:1, 2-18:1, 3-16:1) [endoplasmic reticulum membrane] → 0.829342 triglyceride backbone [endoplasmic reticulum membrane] + 0.508826 C16:1 chain [cytoplasm] + 0.282467 C18:1 chain [cytoplasm] | several | - | - | -
r_4018: triglyceride (1-18:0, 2-16:1, 3-16:1) [endoplasmic reticulum membrane] SLIME rxn | triglyceride (1-18:0, 2-16:1, 3-16:1) [endoplasmic reticulum membrane] → 0.831358 triglyceride backbone [endoplasmic reticulum membrane] + 0.508826 C16:1 chain [cytoplasm] + 0.284483 C18:0 chain [cytoplasm] | several | - | - | -
r_4019: triglyceride (1-18:0, 2-18:1, 3-16:1) [endoplasmic reticulum membrane] SLIME rxn | triglyceride (1-18:0, 2-18:1, 3-16:1) [endoplasmic reticulum membrane] → 0.859411 triglyceride backbone [endoplasmic reticulum membrane] + 0.254413 C16:1 chain [cytoplasm] + 0.284483 C18:0 chain [cytoplasm] + 0.282467 C18:1 chain [cytoplasm] | several | - | - | -
r_4020: triglyceride (1-18:1, 2-16:1, 3-16:1) [endoplasmic reticulum membrane] SLIME rxn | triglyceride (1-18:1, 2-16:1, 3-16:1) [endoplasmic reticulum membrane] → 0.829342 triglyceride backbone [endoplasmic reticulum membrane] + 0.508826 C16:1 chain [cytoplasm] + 0.282467 C18:1 chain [cytoplasm] | several | - | - | -
r_4021: triglyceride (1-18:1, 2-18:1, 3-16:1) [endoplasmic reticulum membrane] SLIME rxn | triglyceride (1-18:1, 2-18:1, 3-16:1) [endoplasmic reticulum membrane] → 0.857395 triglyceride backbone [endoplasmic reticulum membrane] + 0.254413 C16:1 chain [cytoplasm] + 0.564934 C18:1 chain [cytoplasm] | several | - | - | -
r_4022: triglyceride (1-16:0, 2-16:1, 3-18:0) [endoplasmic reticulum membrane] SLIME rxn | triglyceride (1-16:0, 2-16:1, 3-18:0) [endoplasmic reticulum membrane] → 0.833373 triglyceride backbone [endoplasmic reticulum membrane] + 0.256429 C16:0 chain [cytoplasm] + 0.254413 C16:1 chain [cytoplasm] + 0.284483 C18:0 chain [cytoplasm] | several | - | - | -
r_4023: triglyceride (1-16:0, 2-18:1, 3-18:0) [endoplasmic reticulum membrane] SLIME rxn | triglyceride (1-16:0, 2-18:1, 3-18:0) [endoplasmic reticulum membrane] → 0.861427 triglyceride backbone [endoplasmic reticulum membrane] + 0.256429 C16:0 chain [cytoplasm] + 0.284483 C18:0 chain [cytoplasm] + 0.282467 C18:1 chain [cytoplasm] | several | - | - | -
r_4024: triglyceride (1-16:1, 2-16:1, 3-18:0) [endoplasmic reticulum membrane] SLIME rxn | triglyceride (1-16:1, 2-16:1, 3-18:0) [endoplasmic reticulum membrane] → 0.831358 triglyceride backbone [endoplasmic reticulum membrane] + 0.508826 C16:1 chain [cytoplasm] + 0.284483 C18:0 chain [cytoplasm] | several | - | - | -
r_4025: triglyceride (1-16:1, 2-18:1, 3-18:0) [endoplasmic reticulum membrane] SLIME rxn | triglyceride (1-16:1, 2-18:1, 3-18:0) [endoplasmic reticulum membrane] → 0.859411 triglyceride backbone [endoplasmic reticulum membrane] + 0.254413 C16:1 chain [cytoplasm] + 0.284483 C18:0 chain [cytoplasm] + 0.282467 C18:1 chain [cytoplasm] | several | - | - | -
r_4026: triglyceride (1-18:0, 2-16:1, 3-18:0) [endoplasmic reticulum membrane] SLIME rxn | triglyceride (1-18:0, 2-16:1, 3-18:0) [endoplasmic reticulum membrane] → 0.861427 triglyceride backbone [endoplasmic reticulum membrane] + 0.254413 C16:1 chain [cytoplasm] + 0.568965 C18:0 chain [cytoplasm] | several | - | - | -
r_4027: triglyceride (1-18:0, 2-18:1, 3-18:0) [endoplasmic reticulum membrane] SLIME rxn | triglyceride (1-18:0, 2-18:1, 3-18:0) [endoplasmic reticulum membrane] → 0.889481 triglyceride backbone [endoplasmic reticulum membrane] + 0.568965 C18:0 chain [cytoplasm] + 0.282467 C18:1 chain [cytoplasm] | several | - | - | -
r_4028: triglyceride (1-18:1, 2-16:1, 3-18:0) [endoplasmic reticulum membrane] SLIME rxn | triglyceride (1-18:1, 2-16:1, 3-18:0) [endoplasmic reticulum membrane] → 0.859411 triglyceride backbone [endoplasmic reticulum membrane] + 0.254413 C16:1 chain [cytoplasm] + 0.284483 C18:0 chain [cytoplasm] + 0.282467 C18:1 chain [cytoplasm] | several | - | - | -
r_4029: triglyceride (1-18:1, 2-18:1, 3-18:0) [endoplasmic reticulum membrane] SLIME rxn | triglyceride (1-18:1, 2-18:1, 3-18:0) [endoplasmic reticulum membrane] → 0.887465 triglyceride backbone [endoplasmic reticulum membrane] + 0.284483 C18:0 chain [cytoplasm] + 0.564934 C18:1 chain [cytoplasm] | several | - | - | -
r_4030: triglyceride (1-16:0, 2-16:1, 3-18:1) [endoplasmic reticulum membrane] SLIME rxn | triglyceride (1-16:0, 2-16:1, 3-18:1) [endoplasmic reticulum membrane] → 0.831358 triglyceride backbone [endoplasmic reticulum membrane] + 0.256429 C16:0 chain [cytoplasm] + 0.254413 C16:1 chain [cytoplasm] + 0.282467 C18:1 chain [cytoplasm] | several | - | - | -
r_4031: triglyceride (1-16:0, 2-18:1, 3-18:1) [endoplasmic reticulum membrane] SLIME rxn | triglyceride (1-16:0, 2-18:1, 3-18:1) [endoplasmic reticulum membrane] → 0.859411 triglyceride backbone [endoplasmic reticulum membrane] + 0.256429 C16:0 chain [cytoplasm] + 0.564934 C18:1 chain [cytoplasm] | several | - | - | -